Inositol phosphate metabolism in Lacticaseibacillus rhamnosus
Subsystem of Lactobacillus rhamnosus strain Lrh47 (Tjmoutinho/Lactobacillus), a genome-scale metabolic model of Lacticaseibacillus rhamnosus. It holds 6 reactions and 6 genes.
The model file names no subsystems; reactions are grouped by the subsystem or pathway that their identifiers have in BiGG, VMH, KEGG or MetaCyc, so a group may be only a fragment of its pathway.

reaction | equation | compartment | EC | gene rule | PMID
rxn00881_c: 1D-myo-Inositol 1-phosphate phosphohydrolase | H2O + Inositol 1-phosphate -> Phosphate + L-Inositol | cytosol | 3.1.3.25 | 47715_._280_._peg_._99 | -
rxn02489_c: ATP:1D-myo-inositol-1,3,4,6-tetrakisphosphate 5-phosphotransferase | ATP + Inositol 1,3,4,6-tetrakisphosphate <-> ADP + Inositol 1,3,4,5,6-pentakisphosphate | cytosol | 2.7.1.140 | 47715_._280_._peg_._1538 or 47715_._280_._peg_._2657 | -
rxn00882_c: 1D-myo-Inositol 4-phosphate phosphohydrolase | H2O + Inositol 4-phosphate -> Phosphate + L-Inositol | cytosol | 3.1.3.25 | 47715_._280_._peg_._99 | -
rxn02007_c: 2,4,6/3,5-Pentahydroxycyclohexanone hydro-lyase | 2-Inosose -> H2O + DKDI | cytosol | 4.2.1.44 | 47715_._280_._peg_._794 | -
rxn12147_c: 3D-(3,5/4)-Trihydroxycyclohexane-1,2-dione acylhydrolase (decyclizing) | H2O + DKDI -> H+ + 5-Deoxy glucuronic acid | cytosol | 3.7.1.-, 3.7.1.22 | 47715_._280_._peg_._791 | -
rxn12146_c: 5-Deoxy-glucuranate isomerase | 5-Deoxy glucuronic acid <-> DKH | cytosol | 5.3.1.- | 47715_._280_._peg_._789 | -